One subsystem of Model Exported from COBRA Toolbox (hongzhonglu/yeast_GEM_multi_omics_analysis), a genome-scale metabolic model of Saccharomyces cerevisiae S288C: 32 reactions and 2 genes.

- diglyceride (1-16:0, 2-16:1) (s_2967) <=> diglyceride (1-16:0, 2-16:1) (s_2996) in the cytoplasm. diglyceride (1-16:0, 2-16:1) transport, ER membrane-Golgi membrane, no gene assigned.
- diglyceride (1-16:1, 2-16:1) (s_2969) <=> diglyceride (1-16:1, 2-16:1) (s_3000) in the cytoplasm. diglyceride (1-16:1, 2-16:1) transport, ER membrane-Golgi membrane, no gene assigned.
- diglyceride (1-18:0, 2-16:1) (s_2971) <=> diglyceride (1-18:0, 2-16:1) (s_3004) in the cytoplasm. diglyceride (1-18:0, 2-16:1) transport, ER membrane-Golgi membrane, no gene assigned.
- diglyceride (1-18:1, 2-16:1) (s_2973) <=> diglyceride (1-18:1, 2-16:1) (s_3008) in the cytoplasm. diglyceride (1-18:1, 2-16:1) transport, ER membrane-Golgi membrane, no gene assigned.
- diglyceride (1-16:0, 2-18:1) (s_2968) <=> diglyceride (1-16:0, 2-18:1) (s_2998) in the cytoplasm. diglyceride (1-16:0, 2-18:1) transport, ER membrane-Golgi membrane, no gene assigned.
- diglyceride (1-16:1, 2-18:1) (s_2970) <=> diglyceride (1-16:1, 2-18:1) (s_3002) in the cytoplasm. diglyceride (1-16:1, 2-18:1) transport, ER membrane-Golgi membrane, no gene assigned.
- diglyceride (1-18:0, 2-18:1) (s_2972) <=> diglyceride (1-18:0, 2-18:1) (s_3006) in the cytoplasm. diglyceride (1-18:0, 2-18:1) transport, ER membrane-Golgi membrane, no gene assigned.
- diglyceride (1-18:1, 2-18:1) (s_2974) <=> diglyceride (1-18:1, 2-18:1) (s_3010) in the cytoplasm. diglyceride (1-18:1, 2-18:1) transport, ER membrane-Golgi membrane, no gene assigned.
- phosphatidate (1-16:0, 2-16:1) (s_2954) <=> phosphatidate (1-16:0, 2-16:1) (s_2993) in the cytoplasm. phosphatidate (1-16:0, 2-16:1) transport, ER membrane-Golgi membrane, no gene assigned.
- phosphatidate (1-16:1, 2-16:1) (s_2956) <=> phosphatidate (1-16:1, 2-16:1) (s_2999) in the cytoplasm. phosphatidate (1-16:1, 2-16:1) transport, ER membrane-Golgi membrane, no gene assigned.
- phosphatidate (1-18:0, 2-16:1) (s_2958) <=> phosphatidate (1-18:0, 2-16:1) (s_3003) in the cytoplasm. phosphatidate (1-18:0, 2-16:1) transport, ER membrane-Golgi membrane, no gene assigned.
- phosphatidate (1-18:1, 2-16:1) (s_2960) <=> phosphatidate (1-18:1, 2-16:1) (s_3007) in the cytoplasm. phosphatidate (1-18:1, 2-16:1) transport, ER membrane-Golgi membrane, no gene assigned.
- phosphatidate (1-16:0, 2-18:1) (s_2955) <=> phosphatidate (1-16:0, 2-18:1) (s_2997) in the cytoplasm. phosphatidate (1-16:0, 2-18:1) transport, ER membrane-Golgi membrane, no gene assigned.
- phosphatidate (1-16:1, 2-18:1) (s_2957) <=> phosphatidate (1-16:1, 2-18:1) (s_3001) in the cytoplasm. phosphatidate (1-16:1, 2-18:1) transport, ER membrane-Golgi membrane, no gene assigned.
- phosphatidate (1-18:0, 2-18:1) (s_2959) <=> phosphatidate (1-18:0, 2-18:1) (s_3005) in the cytoplasm. phosphatidate (1-18:0, 2-18:1) transport, ER membrane-Golgi membrane, no gene assigned.
- phosphatidate (1-18:1, 2-18:1) (s_2961) <=> phosphatidate (1-18:1, 2-18:1) (s_3009) in the cytoplasm. phosphatidate (1-18:1, 2-18:1) transport, ER membrane-Golgi membrane, no gene assigned.
- 1-phosphatidyl-1D-myo-inositol (1-16:0, 2-16:1) (s_3118) <=> 1-phosphatidyl-1D-myo-inositol (1-16:0, 2-16:1) (s_3358) in the cytoplasm. 1-phosphatidyl-1D-myo-inositol (1-16:0, 2-16:1) transport, ER membrane-Golgi membrane, no gene assigned.
- 1-phosphatidyl-1D-myo-inositol (1-16:1, 2-16:1) (s_3119) <=> 1-phosphatidyl-1D-myo-inositol (1-16:1, 2-16:1) (s_3362) in the cytoplasm. 1-phosphatidyl-1D-myo-inositol (1-16:1, 2-16:1) transport, ER membrane-Golgi membrane, no gene assigned.
- 1-phosphatidyl-1D-myo-inositol (1-18:0, 2-16:1) (s_3120) <=> 1-phosphatidyl-1D-myo-inositol (1-18:0, 2-16:1) (s_3364) in the cytoplasm. 1-phosphatidyl-1D-myo-inositol (1-18:0, 2-16:1) transport, ER membrane-Golgi membrane, no gene assigned.
- 1-phosphatidyl-1D-myo-inositol (1-18:1, 2-16:1) (s_3121) <=> 1-phosphatidyl-1D-myo-inositol (1-18:1, 2-16:1) (s_3366) in the cytoplasm. 1-phosphatidyl-1D-myo-inositol (1-18:1, 2-16:1) transport, ER membrane-Golgi membrane, no gene assigned.
- 1-phosphatidyl-1D-myo-inositol (1-16:0, 2-18:1) (s_3122) <=> 1-phosphatidyl-1D-myo-inositol (1-16:0, 2-18:1) (s_3368) in the cytoplasm. 1-phosphatidyl-1D-myo-inositol (1-16:0, 2-18:1) transport, ER membrane-Golgi membrane, no gene assigned.
- 1-phosphatidyl-1D-myo-inositol (1-16:1, 2-18:1) (s_3123) <=> 1-phosphatidyl-1D-myo-inositol (1-16:1, 2-18:1) (s_3370) in the cytoplasm. 1-phosphatidyl-1D-myo-inositol (1-16:1, 2-18:1) transport, ER membrane-Golgi membrane, no gene assigned.
- 1-phosphatidyl-1D-myo-inositol (1-18:0, 2-18:1) (s_3124) <=> 1-phosphatidyl-1D-myo-inositol (1-18:0, 2-18:1) (s_3372) in the cytoplasm. 1-phosphatidyl-1D-myo-inositol (1-18:0, 2-18:1) transport, ER membrane-Golgi membrane, no gene assigned.
- 1-phosphatidyl-1D-myo-inositol (1-18:1, 2-18:1) (s_3125) <=> 1-phosphatidyl-1D-myo-inositol (1-18:1, 2-18:1) (s_3374) in the cytoplasm. 1-phosphatidyl-1D-myo-inositol (1-18:1, 2-18:1) transport, ER membrane-Golgi membrane, no gene assigned.
- phosphatidyl-L-serine (1-16:0, 2-16:1) (s_3109) <=> phosphatidyl-L-serine (1-16:0, 2-16:1) (s_3145) in the cytoplasm. phosphatidyl-L-serine (1-16:0, 2-16:1) transport, ER membrane-Golgi membrane, encoded by NEO1 [YIL048W] or DNF3 [YMR162C].
- phosphatidyl-L-serine (1-16:1, 2-16:1) (s_3110) <=> phosphatidyl-L-serine (1-16:1, 2-16:1) (s_3149) in the cytoplasm. phosphatidyl-L-serine (1-16:1, 2-16:1) transport, ER membrane-Golgi membrane, encoded by NEO1 [YIL048W] or DNF3 [YMR162C].
- phosphatidyl-L-serine (1-18:0, 2-16:1) (s_3111) <=> phosphatidyl-L-serine (1-18:0, 2-16:1) (s_3151) in the cytoplasm. phosphatidyl-L-serine (1-18:0, 2-16:1) transport, ER membrane-Golgi membrane, encoded by NEO1 [YIL048W] or DNF3 [YMR162C].
- phosphatidyl-L-serine (1-18:1, 2-16:1) (s_3112) <=> phosphatidyl-L-serine (1-18:1, 2-16:1) (s_3153) in the cytoplasm. phosphatidyl-L-serine (1-18:1, 2-16:1) transport, ER membrane-Golgi membrane, encoded by NEO1 [YIL048W] or DNF3 [YMR162C].
- phosphatidyl-L-serine (1-16:0, 2-18:1) (s_3113) <=> phosphatidyl-L-serine (1-16:0, 2-18:1) (s_3155) in the cytoplasm. phosphatidyl-L-serine (1-16:0, 2-18:1) transport, ER membrane-Golgi membrane, encoded by NEO1 [YIL048W] or DNF3 [YMR162C].
- phosphatidyl-L-serine (1-16:1, 2-18:1) (s_3114) <=> phosphatidyl-L-serine (1-16:1, 2-18:1) (s_3157) in the cytoplasm. phosphatidyl-L-serine (1-16:1, 2-18:1) transport, ER membrane-Golgi membrane, encoded by NEO1 [YIL048W] or DNF3 [YMR162C].
- phosphatidyl-L-serine (1-18:0, 2-18:1) (s_3115) <=> phosphatidyl-L-serine (1-18:0, 2-18:1) (s_3159) in the cytoplasm. phosphatidyl-L-serine (1-18:0, 2-18:1) transport, ER membrane-Golgi membrane, encoded by NEO1 [YIL048W] or DNF3 [YMR162C].
- phosphatidyl-L-serine (1-18:1, 2-18:1) (s_3116) <=> phosphatidyl-L-serine (1-18:1, 2-18:1) (s_3161) in the cytoplasm. phosphatidyl-L-serine (1-18:1, 2-18:1) transport, ER membrane-Golgi membrane, encoded by NEO1 [YIL048W] or DNF3 [YMR162C].

Genes: NEO1, DNF3

Subsystem: Transport [erm, gm]